Inositol phosphate metabolism in Enterococcus casseliflavus EC30
Subsystem of AGORA2 Enterococcus casseliflavus EC30, a genome-scale metabolic model of Enterococcus casseliflavus EC30, version 2.01. It holds 5 reactions and 3 genes.

1. Myo-Inositol 1-Phosphatase, EC 3.1.3.25
   Water + 1D-myo-inositol 1-phosphate(2-) => myo-inositol + hydrogenphosphate  (cytosol)
   Genes: EGAG_RS14245
   Rhea 27673; KEGG R01185; MetaNetX MNXR101570

2. inositol 2 dehydrogenase, EC 1.1.1.18
   myo-inositol + Nicotinamide adenine dinucleotide => 2-Inosose + proton + Nicotinamide adenine dinucleotide - reduced  (cytosol)
   Genes: EGAG_RS10080
   MetaNetX MNXR3109

3. 2-Inosose dehydratase, EC 4.2.1.44
   2-Inosose => D-2,3-Diketo 4-deoxy-epi-inositol + Water  (cytosol)
   Genes: EGAG_RS10065
   MetaNetX MNXR73960

4. Myo-Inositol 3-Phosphatase, EC 3.1.3.25
   Water + 1D-myo-inositol 3-phosphate(2-) => myo-inositol + hydrogenphosphate  (cytosol)
   Genes: EGAG_RS14245
   Rhea 30742; KEGG R01187; MetaNetX MNXR101574

5. Myo-Inositol 4-Phosphatase, EC 3.1.3.25
   Water + 1D-myo-inositol 4-phosphate(2-) => myo-inositol + hydrogenphosphate  (cytosol)
   Genes: EGAG_RS14245
   Rhea 30738; KEGG R01186; MetaNetX MNXR101579

Genes: EGAG_RS10065, EGAG_RS10080, EGAG_RS14245